Carbon fixation in photosynthetic organisms in an organism or community that the file does not name
Subsystem of Bordetella_SEED_model (Devlin-Moyer/macaw), a genome-scale metabolic model of an organism or community that the file does not name. It holds 3 reactions and 3 genes.
The model file names no subsystems; reactions are grouped by the subsystem or pathway that their identifiers have in BiGG, VMH, KEGG or MetaCyc, so a group may be only a fragment of its pathway.

1. Sedoheptulose 1,7-bisphosphate D-glyceraldehyde-3-phosphate-lyase, EC 4.1.2.-, 4.1.2.13
   Sedoheptulose 1,7-bisphosphate ⇌ Glycerone-phosphate + D-Erythrose4-phosphate  (cytosol_0)
   Genes: BP1519

2. D Fructose 6 phosphate D glyceraldehyde 3 phosphate glycolaldehyde transferase, EC 2.2.1.1
   D-fructose-6-phosphate + Glyceraldehyde3-phosphate ⇌ D-Xylulose5-phosphate + D-Erythrose4-phosphate  (cytosol_0)
   Genes: BP0999

3. Sedoheptulose 1,7-bisphosphate 1-phosphohydrolase, EC 3.1.3.11, 3.1.3.37
   H2O + Sedoheptulose 1,7-bisphosphate → Phosphate + Sedoheptulose7-phosphate  (cytosol_0)
   Genes: BP0035

Genes: BP1519, BP0035, BP0999